Valine, leucine and isoleucine biosynthesis - Rahnella aquatilis HX2
KEGG pathway raa00290
Organism: Rahnella aquatilis HX2 (Prokaryotes > Bacteria > Enterobacteria > Rahnella)
Derived from the reference map by orthology, which does not show that the pathway is active here.
Class: Metabolism > Amino acid metabolism

[Valine/isoleucine biosynthesis, pyruvate => valine / 2-oxobutanoate => isoleucine (module M00019, complete in this genome)]
1) Pyruvate => (S)-2-Acetolactate. (S)-2-Acetolactate + CO2 <=> 2 Pyruvate (R00226, EC 2.2.1.6). Catalysed by acetolactate synthase I/II/III large subunit: Q7S_21730, Q7S_19060, Q7S_19640; acetolactate synthase I/III small subunit: ilvH (Q7S_19055); acetolactate synthase II small subunit: ilvM (Q7S_21725).
2) (S)-2-Acetolactate <=> 3-Hydroxy-3-methyl-2-oxobutanoic acid (R05071, EC 1.1.1.86). Catalysed by ketol-acid reductoisomerase: Q7S_21700.
3) 3-Hydroxy-3-methyl-2-oxobutanoic acid <=> (R)-2,3-Dihydroxy-3-methylbutanoate. (R)-2,3-Dihydroxy-3-methylbutanoate + NADP+ <=> 3-Hydroxy-3-methyl-2-oxobutanoic acid + NADPH + H+ (R04440, EC 1.1.1.86). Catalysed by ketol-acid reductoisomerase: Q7S_21700.
- Alternative to steps 2-3: (S)-2-Acetolactate => (R)-2,3-Dihydroxy-3-methylbutanoate. (R)-2,3-Dihydroxy-3-methylbutanoate + NADP+ <=> (S)-2-Acetolactate + NADPH + H+ (R04439, EC 1.1.1.86). Catalysed by ketol-acid reductoisomerase: Q7S_21700.
4) (R)-2,3-Dihydroxy-3-methylbutanoate => 3-Methyl-2-oxobutanoic acid. (R)-2,3-Dihydroxy-3-methylbutanoate <=> 3-Methyl-2-oxobutanoic acid + H2O (R04441, EC 4.2.1.9). Catalysed by dihydroxy-acid dehydratase: Q7S_21715.
5) 3-Methyl-2-oxobutanoic acid => L-Valine. L-Valine + 2-Oxoglutarate <=> 3-Methyl-2-oxobutanoic acid + L-Glutamate (R01214, EC 2.6.1.42). Catalysed by branched-chain amino acid aminotransferase: Q7S_21720.
6) New starting compound: 2-Oxobutanoate => (S)-2-Aceto-2-hydroxybutanoate. Pyruvate + 2-Oxobutanoate <=> (S)-2-Aceto-2-hydroxybutanoate + CO2 (R08648, EC 2.2.1.6). Catalysed by acetolactate synthase I/II/III large subunit: Q7S_21730, Q7S_19060, Q7S_19640; acetolactate synthase I/III small subunit: ilvH; acetolactate synthase II small subunit: ilvM.
7) (S)-2-Aceto-2-hydroxybutanoate <=> (R)-3-Hydroxy-3-methyl-2-oxopentanoate (R05069, EC 1.1.1.86). Catalysed by ketol-acid reductoisomerase: Q7S_21700.
8) (R)-3-Hydroxy-3-methyl-2-oxopentanoate <=> (R)-2,3-Dihydroxy-3-methylpentanoate. (R)-2,3-Dihydroxy-3-methylpentanoate + NADP+ <=> (R)-3-Hydroxy-3-methyl-2-oxopentanoate + NADPH + H+ (R05068, EC 1.1.1.86). Catalysed by ketol-acid reductoisomerase: Q7S_21700.
9) (R)-2,3-Dihydroxy-3-methylpentanoate => (S)-3-Methyl-2-oxopentanoic acid. (R)-2,3-Dihydroxy-3-methylpentanoate <=> (S)-3-Methyl-2-oxopentanoic acid + H2O (R05070, EC 4.2.1.9). Catalysed by dihydroxy-acid dehydratase: Q7S_21715.
10) (S)-3-Methyl-2-oxopentanoic acid => L-Isoleucine. L-Isoleucine + 2-Oxoglutarate <=> (S)-3-Methyl-2-oxopentanoic acid + L-Glutamate (R02199, EC 2.6.1.42). Catalysed by branched-chain amino acid aminotransferase: Q7S_21720.

[Leucine biosynthesis, 2-oxoisovalerate => 2-oxoisocaproate (module M00432, complete in this genome)]
1) 3-Methyl-2-oxobutanoic acid + Acetyl-CoA => alpha-Isopropylmalate. alpha-Isopropylmalate + CoA <=> Acetyl-CoA + 3-Methyl-2-oxobutanoic acid + H2O (R01213, EC 2.3.3.13). Catalysed by 2-isopropylmalate synthase: Q7S_19080, Q7S_15180.
2) alpha-Isopropylmalate <=> (2R,3S)-3-Isopropylmalate. alpha-Isopropylmalate <=> 2-Isopropylmaleate + H2O (R03968, EC 4.2.1.33). Catalysed by 3-isopropylmalate/(R)-2-methylmalate dehydratase large subunit: Q7S_19090, Q7S_06685; 3-isopropylmalate/(R)-2-methylmalate dehydratase small subunit: leuD (Q7S_19095), Q7S_06680. Then: (2R,3S)-3-Isopropylmalate <=> 2-Isopropylmaleate + H2O (R04001, EC 4.2.1.33). Catalysed by 3-isopropylmalate/(R)-2-methylmalate dehydratase large subunit: Q7S_19090, Q7S_06685; 3-isopropylmalate/(R)-2-methylmalate dehydratase small subunit: leuD, Q7S_06680.
3) (2R,3S)-3-Isopropylmalate => 4-Methyl-2-oxopentanoate. (2R,3S)-3-Isopropylmalate + NAD+ <=> (2S)-2-Isopropyl-3-oxosuccinate + NADH + H+ (R04426, EC 1.1.1.85). Catalysed by 3-isopropylmalate dehydrogenase: Q7S_19085. Then: 4-Methyl-2-oxopentanoate + CO2 <=> (2S)-2-Isopropyl-3-oxosuccinate (R01652). Non-enzymatic.

[Isoleucine biosynthesis, pyruvate => 2-oxobutanoate (module M00535, partly present)]
1) Pyruvate => (R)-2-Methylmalate. Reaction R07399. No gene is listed for this step.
2) (R)-2-Methylmalate => 2-Methylmaleate. (R)-2-Methylmalate <=> 2-Methylmaleate + H2O (R03896, EC 4.2.1.35). Catalysed by 3-isopropylmalate/(R)-2-methylmalate dehydratase large subunit: Q7S_19090, Q7S_06685; 3-isopropylmalate/(R)-2-methylmalate dehydratase small subunit: leuD, Q7S_06680.
3) 2-Methylmaleate => D-erythro-3-Methylmalate. 2-Methylmaleate + H2O <=> D-erythro-3-Methylmalate (R03898, EC 4.2.1.35). Catalysed by 3-isopropylmalate/(R)-2-methylmalate dehydratase large subunit: Q7S_19090, Q7S_06685; 3-isopropylmalate/(R)-2-methylmalate dehydratase small subunit: leuD, Q7S_06680.
4) D-erythro-3-Methylmalate => 2-Oxobutanoate. 2-Oxobutanoate + CO2 + NADH + H+ <=> D-erythro-3-Methylmalate + NAD+ (R00994, EC 1.1.1.85). Catalysed by 3-isopropylmalate dehydrogenase: Q7S_19085.

[Further reactions]
- L-Threonine => 2-Oxobutanoate. L-Threonine <=> 2-Oxobutanoate + Ammonia (R00996, EC 4.3.1.19). Catalysed by threonine dehydratase: Q7S_21710.
- 3-Methyl-2-oxobutanoic acid <=> L-Valine. L-Valine + Pyruvate <=> 3-Methyl-2-oxobutanoic acid + L-Alanine (R01215, EC 2.6.1.66). Catalysed by valine--pyruvate aminotransferase: avtA (Q7S_00055); alanine-synthesizing transaminase: Q7S_06045.
- L-Leucine <=> 4-Methyl-2-oxopentanoate. L-Leucine + 2-Oxoglutarate <=> 4-Methyl-2-oxopentanoate + L-Glutamate (R01090, EC 2.6.1.42). Catalysed by branched-chain amino acid aminotransferase: Q7S_21720.

[Modules complete in this genome]
- Valine/isoleucine biosynthesis, pyruvate => valine / 2-oxobutanoate => isoleucine (M00019)
- Isoleucine biosynthesis, threonine => 2-oxobutanoate => isoleucine (M00570)
- Leucine biosynthesis, 2-oxoisovalerate => 2-oxoisocaproate (M00432)
